Selenoamino acid metabolism in Enterobacter cloacae EcWSU1
Subsystem of AGORA2 Enterobacter cloacae EcWSU1, a genome-scale metabolic model of Enterobacter cloacae EcWSU1, version 2.01. It holds 3 reactions and 3 genes.

- H2O + selenomethionine <=> 2-Oxobutanoate + Methaneselenol + Ammonium in the cytosol. Cystathionine Gamma-Lyase (EC 4.4.1.1), encoded by 1045856.3.1815.peg. KEGG R04770.
- Selenohomocysteine + L-serine => H2O + Selenocystathionine in the cytosol. Selanocystathionine Beta-Synthase (EC 4.2.1.22), encoded by g.23417.CDS.1725. MetaNetX MNXR4803.
- ATP + H2O + Selenide => AMP + phosphate + Selenophosphate in the cytosol. Selenophosphate Synthase (EC 2.7.9.3), encoded by g.23417.CDS.1981. MetaNetX MNXR84186.

Genes: 1045856.3.1815.peg, g.23417.CDS.1725, g.23417.CDS.1981